One subsystem of Path2Models BMID000000140500, a genome-scale metabolic model of Bacillus cereus var. anthracis (strain CI): 97 reactions and 129 genes.
The model assigns no subsystems; reactions are grouped by the KEGG pathway of their KEGG reaction, so a group may be only a fragment of its pathway. Arrows are two-way because the pipeline did not curate directions.

- pyruvate + ATP <-> H(+) + ADP + phosphoenolpyruvate in the intracellular. ATP:pyruvate 2-O-phosphotransferase (EC 2.7.1.40), encoded by BACI_c32800 or BACI_c45900 or BACI_c15580 or BACI_c30610 or MetaCyc_GHO7_3214_MONOMER or MetaCyc_GHO7_2794_MONOMER or MetaCyc_GHO7_4497_MONOMER.
- H(+) + pyruvate + GTP <-> H(+) + GDP(2-) + phosphoenolpyruvate in the intracellular. GTP:pyruvate 2-O-phosphotransferase (EC 2.7.1.40), encoded by BACI_c32800 or BACI_c45900 or BACI_c15580.
- thioredoxin + GDP(2-) <-> thioredoxin disulfide + H2O + dGDP in the intracellular. 2'-Deoxyguanosine 5'-diphosphate:oxidized-thioredoxin 2'-oxidoreductase (EC 1.17.4.1), encoded by BACI_c13880 or BACI_c13920.
- dGDP + ADP <-> ATP + dGMP(2-) in the intracellular. ATP:dGMP phosphotransferase (EC 2.7.4.12, 2.7.4.8), encoded by BACI_c38240.
- H2O + dGMP(2-) <-> 2'-deoxyguanosine + phosphate in the intracellular. 2'-Deoxyguanosine 5'-monophosphate phosphohydrolase (EC 3.1.3.2, 3.1.3.31, 3.1.3.5, 3.1.3.6, 3.6.1.11), encoded by BACI_c31040 or BACI_c40690 or BACI_c00210.
- guanine + 2-deoxy-alpha-D-ribose 1-phosphate(2-) <-> 2'-deoxyguanosine + phosphate in the intracellular. Deoxyguanosine:orthophosphate ribosyltransferase (EC 2.4.2.1, 2.4.2.4), encoded by BACI_c15060 or BACI_c40560.
- H(+) + dGMP(2-) + ADP <-> ATP + 2'-deoxyguanosine in the intracellular. ATP:deoxyguanosine 5'-phosphotransferase (EC 2.7.1.113, 2.7.1.74), encoded by BACI_c00220 or BACI_c00210 or BACI_c31040 or BACI_c40690 or MetaCyc_GHO7_21_MONOMER.
- H2O + dGTP(3-) <-> H(+) + diphosphate(3-) + dGMP(2-) in the intracellular. 2'-Deoxyguanosine 5'-triphosphate diphosphohydrolase (EC 3.5.4.25, 3.6.1.-, 3.6.1.19, 3.6.1.23, 3.6.1.55, 3.6.1.56), encoded by BACI_c44740.
- H2O + L-glutamine zwitterion + 5-phosphoribosyl diphosphate <-> diphosphate(3-) + 5-phosphonato-D-ribosylaminium(1-) + L-glutamate in the intracellular. 5-phosphoribosylamine:diphosphate phospho-alpha-D-ribosyltransferase (glutamate-amidating) (EC 2.4.2.14), encoded by BACI_c03390 or MetaCyc_GHO7_329_MONOMER.
- H2O + 5'-xanthylate(2-) + ATP + L-glutamine zwitterion <-> 2 H(+) + diphosphate(3-) + GMP(3-) + AMP + L-glutamate in the intracellular. Xanthosine-5'-phosphate:L-glutamine amido-ligase (AMP-forming) (EC 6.3.4.1, 6.3.5.2), encoded by BACI_c03180 or MetaCyc_GHO7_16_MONOMER or MetaCyc_GHO7_310_MONOMER.
- H2O + ATP + L-glutamine zwitterion + N(2)-formyl-N(1)-(5-phospho-D-ribosyl)glycinamide(2-) <-> H(+) + 2-(Formamido)-N1-(5-prime-phosphoribosyl)acetamidine + ADP + L-glutamate + phosphate in the intracellular. 5'-Phosphoribosylformylglycinamide:L-glutamine amido-ligase (ADP-forming) (EC 6.3.5.3), encoded by BACI_c03360 or BACI_c03370 or BACI_c03380 or MetaCyc_GHO7_326_MONOMER or MetaCyc_GHO7_327_MONOMER or MetaCyc_GHO7_328_MONOMER.
- H(+) + ATP + 2-(Formamido)-N1-(5-prime-phosphoribosyl)acetamidine <-> H(+) + 5-amino-1-(5-phosphonato-D-ribosyl)imidazol-3-ium + ADP + phosphate in the intracellular. 2-(Formamido)-N1-(5-phosphoribosyl)acetamidine cyclo-ligase (ADP-forming) (EC 6.3.3.1), encoded by BACI_c03400 or MetaCyc_GHO7_330_MONOMER.
- 2 H(+) + 5-carboxylatoamino-1-(5-O-phosphonato-D-ribosyl)imidazole(3-) + ADP + phosphate <-> ATP + 5-amino-1-(5-phosphonato-D-ribosyl)imidazol-3-ium + bicarbonate in the intracellular. 5-amino-1-(5-phospho-D-ribosyl)imidazole:carbon-dioxide ligase (ADP-forming) (EC 6.3.4.18), encoded by BACI_c03330 or MetaCyc_GHO7_323_MONOMER.
- 2 H(+) + 5-amino-1-(5-phosphonato-D-ribosyl)imidazole-4-carboxylate <-> CO(2) + 5-amino-1-(5-phosphonato-D-ribosyl)imidazol-3-ium in the intracellular. 1-(5-phospho-D-ribosyl)-5-amino-4-imidazolecarboxylate carboxy-lyase (EC 4.1.1.21), encoded by MetaCyc_GHO7_322_MONOMER or MetaCyc_GHO7_323_MONOMER.
- 2 H(+) + carbamoyl phosphate(2-) + ADP <-> CO(2) + NH4(+) + ATP in the intracellular. ATP:carbamate phosphotransferase (EC 2.7.2.2), no gene assigned.
- H(+) + CO(2) + 4-aminoimidazole <-> H(+) + 5-Amino-4-imidazole carboxylate in the intracellular. R04732 (EC 4.1.1.-), no gene assigned.
- H(+) + H(+) + H2O + 4-ureido-5-imidazole carboxylate <-> CO(2) + NH4(+) + 5-Amino-4-imidazole carboxylate in the intracellular. R04857 (EC 3.5.3.-), no gene assigned.
- H(+) + adenine + H2O <-> NH4(+) + hypoxanthine in the intracellular. Adenine aminohydrolase (EC 3.5.4.2), encoded by BACI_c29830 or MetaCyc_GHO7_2920_MONOMER.
- hypoxanthine + 2-deoxy-alpha-D-ribose 1-phosphate(2-) <-> phosphate + 2'-deoxyinosine in the intracellular. Deoxyinosine:orthophosphate ribosyltransferase (EC 2.4.2.1, 2.4.2.4), encoded by BACI_c15060 or BACI_c40560.
- H(+) + H2O + 2'-deoxyadenosine <-> NH4(+) + 2'-deoxyinosine in the intracellular. Deoxyadenosine aminohydrolase (EC 3.5.4.17, 3.5.4.4), no gene assigned.
- 2 H(+) + GMP(3-) + NADPH <-> IMP(2-) + NH4(+) + NADP(+) in the intracellular. inosine-5'-phosphate:NADP+ oxidoreductase (aminating) (EC 1.6.6.8, 1.7.1.7), encoded by BACI_c54480 or MetaCyc_GHO7_5341_MONOMER.
- H(+) + IMP(2-) + L-aspartate(1-) + GTP <-> 2 H(+) + GDP(2-) + N(6)-(1,2-dicarboxylatoethyl)-AMP(4-) + phosphate in the intracellular. IMP:L-aspartate ligase (GDP-forming) (EC 6.3.4.4), encoded by BACI_c54730 or MetaCyc_GHO7_5366_MONOMER.
- AMP + fumarate(2-) <-> N(6)-(1,2-dicarboxylatoethyl)-AMP(4-) in the intracellular. N6-(1,2-dicarboxyethyl)AMP AMP-lyase (fumarate-forming) (EC 4.3.2.2), encoded by BACI_c03340 or MetaCyc_GHO7_324_MONOMER.
- H(+) + GMP(3-) + ATP <-> GDP(2-) + ADP in the intracellular. ATP:GMP phosphotransferase (EC 2.7.4.8), encoded by BACI_c38240 or MetaCyc_GHO7_3754_MONOMER.
- A 3'-phosphopolynucleotide + phosphate <-> GDP(2-) + A 3'-phosphopolynucleotide in the intracellular. polyribonucleotide:phosphate guanylyltransferase (EC 2.7.7.8), encoded by BACI_c37580.
- A 3'-phosphopolynucleotide + phosphate <-> A 3'-phosphopolynucleotide + ADP in the intracellular. polyribonucleotide:phosphate adenylyltransferase (EC 2.7.7.8), encoded by BACI_c37580.
- ATP + A 3'-phosphopolynucleotide <-> diphosphate(3-) + A 3'-phosphopolynucleotide in the intracellular. ATP:polynucleotide adenylyltransferase (EC 2.7.7.19, 2.7.7.48, 2.7.7.6), encoded by BACI_c01290 or BACI_c01300 or BACI_c01640 or BACI_c38230 or BACI_c53340.
- A 3'-phosphopolynucleotide + GTP <-> diphosphate(3-) + A 3'-phosphopolynucleotide in the intracellular. GTP:RNA guanylyltransferase (DNA-directed) (EC 2.7.7.48, 2.7.7.6), encoded by BACI_c01290 or BACI_c01300 or BACI_c01640 or BACI_c38230 or BACI_c53340.
- ATP <-> diphosphate(3-) + 3',5'-cyclic AMP(1-) in the intracellular. ATP diphosphate-lyase (cyclizing; 3',5'-cyclic-AMP-forming) (EC 4.6.1.1), encoded by BACI_pCIXO101300.
- diphosphate(3-) + DNA <-> dATP + DNA in the intracellular. Deoxyadenosine 5'-triphosphate:DNA deoxynucleotidyltransferase (DNA-directed) (EC 2.7.7.7), encoded by BACI_c00020 or BACI_c00260 or BACI_c00380 or BACI_c26570 or BACI_c35570 or BACI_c37690 or BACI_c42920 or BACI_c45800 or BACI_c45960.
- thioredoxin + ATP <-> thioredoxin disulfide + H2O + dATP in the intracellular. 2'-Deoxyadenosine 5'-triphosphate:oxydized-thioredoxin 2'-oxidoreductase (EC 1.17.4.2), encoded by BACI_c35480.
- ATP + dADP <-> dATP + ADP in the intracellular. ATP:dADP phosphotransferase (EC 2.7.4.6), encoded by BACI_c15580 or BACI_c32800 or BACI_c45900 or MetaCyc_GHO7_1522_MONOMER.
- pyruvate + dATP <-> H(+) + dADP + phosphoenolpyruvate in the intracellular. dATP:pyruvate 2-O-phosphotransferase (EC 2.7.1.40), encoded by BACI_c32800 or BACI_c45900 or BACI_c15580.
- thioredoxin + ADP <-> thioredoxin disulfide + H2O + dADP in the intracellular. 2'-Deoxyadenosine 5'-diphosphate:oxidized-thioredoxin 2'-oxidoreductase (EC 1.17.4.1), encoded by BACI_c13880 or BACI_c13920 or MetaCyc_GHO7_1359_MONOMER or MetaCyc_GHO7_1362_MONOMER or MetaCyc_GHO7_1363_MONOMER.
- dADP + ADP <-> ATP + dAMP in the intracellular. ATP:dAMP phosphotransferase (EC 2.7.4.11, 2.7.4.3), encoded by BACI_c01580.
- H2O + dAMP <-> 2'-deoxyadenosine + phosphate in the intracellular. 2'-Deoxyadenosine 5'-monophosphate phosphohydrolase (EC 3.1.3.5), encoded by BACI_c31040 or BACI_c40690 or BACI_c00210.
- H(+) + dAMP + ADP <-> ATP + 2'-deoxyadenosine in the intracellular. ATP:deoxyadenosine 5'-phosphotransferase (EC 2.7.1.74, 2.7.1.76), encoded by BACI_c00210 or BACI_c31040 or BACI_c40690.
- adenine + 2-deoxy-alpha-D-ribose 1-phosphate(2-) <-> 2'-deoxyadenosine + phosphate in the intracellular. Deoxyadenosine:orthophosphate ribosyltransferase (EC 2.4.2.1, 2.4.2.4), encoded by BACI_c15060 or BACI_c40560.
- thioredoxin + GTP <-> thioredoxin disulfide + H2O + dGTP(3-) in the intracellular. 2'-Deoxyguanosine 5'-triphosphate:oxydized-thioredoxin 2'-oxidoreductase (EC 1.17.4.2), encoded by BACI_c35480.
- H(+) + ATP + dGDP <-> dGTP(3-) + ADP in the intracellular. ATP:dGDP phosphotransferase (EC 2.7.4.6), encoded by BACI_c15580 or BACI_c32800 or BACI_c45900 or MetaCyc_GHO7_1522_MONOMER.
- diphosphate(3-) + DNA <-> dGTP(3-) + DNA in the intracellular. Deoxyguanosine 5'-triphosphate:DNA deoxynucleotidyltransferase (DNA-directed) (EC 2.7.7.7), encoded by BACI_c00020 or BACI_c00260 or BACI_c00380 or BACI_c26570 or BACI_c35570 or BACI_c37690 or BACI_c42920 or BACI_c45800 or BACI_c45960.
- pyruvate + dGTP(3-) <-> H(+) + dGDP + phosphoenolpyruvate in the intracellular. dGTP:pyruvate 2-O-phosphotransferase (EC 2.7.1.40), encoded by BACI_c32800 or BACI_c45900 or BACI_c15580.
- adenine + 5-phosphoribosyl diphosphate <-> diphosphate(3-) + AMP in the intracellular. AMP:diphosphate phospho-D-ribosyltransferase (EC 2.4.2.7, 2.4.2.8), encoded by BACI_c43950 or MetaCyc_GHO7_4309_MONOMER.
- 2 H(+) + diphosphate(3-) + GMP(3-) + AMP <-> NH4(+) + 5'-xanthylate(2-) + ATP in the intracellular. Xanthosine-5'-phosphate:ammonia ligase (AMP-forming) (EC 6.3.4.1, 6.3.5.2), encoded by BACI_c03180 or MetaCyc_GHO7_310_MONOMER.
- H(+) + H2O + guanine <-> NH4(+) + 9H-xanthine in the intracellular. Guanine aminohydrolase (EC 3.5.4.3), encoded by MetaCyc_GHO7_1809_MONOMER.
- H(+) + H2O + adenosine <-> NH4(+) + inosine in the intracellular. Adenosine aminohydrolase (EC 3.5.4.4), no gene assigned.
- inosine + phosphate <-> IMP(2-) + H2O in the intracellular. Inosine 5'-monophosphate phosphohydrolase (EC 3.1.3.1, 3.1.3.31, 3.1.3.5), encoded by BACI_c31040 or BACI_c40690.
- H(+) + NADH(2-) + 5'-xanthylate(2-) <-> IMP(2-) + H2O + NAD(+) in the intracellular. IMP:NAD+ oxidoreductase (EC 1.1.1.205), encoded by BACI_c00130 or MetaCyc_GHO7_13_MONOMER.
- hypoxanthine + 5-phosphoribosyl diphosphate <-> diphosphate(3-) + IMP(2-) in the intracellular. IMP:diphosphate phospho-D-ribosyltransferase (EC 2.4.2.8), encoded by BACI_c00750 or BACI_c48170 or MetaCyc_GHO7_1574_MONOMER or MetaCyc_GHO7_4720_MONOMER or MetaCyc_GHO7_74_MONOMER or MetaCyc_GHO7_311_MONOMER.
- H2O + ITP(3-) <-> H(+) + diphosphate(3-) + IMP(2-) in the intracellular. Inosine 5'-triphosphate pyrophosphohydrolase (EC 3.6.1.-, 3.6.1.19, 3.6.1.8), encoded by BACI_c44740.
- IMP(2-) + H2O <-> 5-formamido-1-(5-phospho-D-ribosyl)imidazole-4-carboxamide(2-) in the intracellular. IMP 1,2-hydrolase (decyclizing) (EC 2.1.2.3, 3.5.4.10), encoded by BACI_c03420 or MetaCyc_GHO7_332_MONOMER.
- 10-formyltetrahydrofolate(2-) + 5-amino-1-(5-phospho-D-ribosyl)imidazole-4-carboxamide(2-) <-> 5-formamido-1-(5-phospho-D-ribosyl)imidazole-4-carboxamide(2-) + (6S)-5,6,7,8-tetrahydrofolate in the intracellular. 10-Formyltetrahydrofolate:5'-phosphoribosyl-5-amino-4-imidazolecarboxamide formyltransferase (EC 2.1.2.3), encoded by BACI_c03420 or BACI_c03410 or BACI_c20710 or MetaCyc_GHO7_332_MONOMER.
- ATP + 5-amino-1-(5-phospho-D-ribosyl)imidazole-4-carboxamide(2-) + formate <-> 5-formamido-1-(5-phospho-D-ribosyl)imidazole-4-carboxamide(2-) + ADP + phosphate in the intracellular. 5-formaminoimidazole-4-carboxamide-1-beta-D-ribofuranosyl 5'-monophosphate synthetase (EC 6.3.4.-), encoded by BACI_c03420.
- H(+) + N(2)-formyl-N(1)-(5-phospho-D-ribosyl)glycinamide(2-) + (6S)-5,6,7,8-tetrahydrofolate <-> 10-formyltetrahydrofolate(2-) + N(1)-(5-phospho-D-ribosyl)glycinamide(1-) in the intracellular. 10-Formyltetrahydrofolate:5'-phosphoribosylglycinamide formyltransferase (EC 2.1.2.2), encoded by BACI_c03410 or BACI_c03420 or BACI_c20710 or MetaCyc_GHO7_331_MONOMER.
- H(+) + N(1)-(5-phospho-D-ribosyl)glycinamide(1-) + ADP + phosphate <-> glycine + ATP + 5-phosphonato-D-ribosylaminium(1-) in the intracellular. 5-Phospho-D-ribosylamine:glycine ligase (ADP-forming) (EC 6.3.4.13), encoded by BACI_c03430 or MetaCyc_GHO7_333_MONOMER.
- glycine + 5-formimidoyltetrahydrofolate(2-) <-> N-formimidoylglycine zwitterion + (6S)-5,6,7,8-tetrahydrofolate in the intracellular. 5-Formiminotetrahydrofolate:glycine N-formiminotransferase (EC 2.1.2.4), encoded by MetaCyc_GHO7_4828_MONOMER.
- hypoxanthine + D-ribose 5-phosphate <-> IMP(2-) + H2O in the intracellular. 5'-Inosinate phosphoribohydrolase (EC 3.2.2.12), encoded by BACI_c00750 or BACI_c48170.
- 9H-xanthine + 5-phosphoribosyl diphosphate <-> diphosphate(3-) + 5'-xanthylate(2-) in the intracellular. XMP:pyrophosphate phosphoribosyltransferase (EC 2.4.2.22, 2.4.2.8), encoded by BACI_c00750 or BACI_c48170 or BACI_c16110 or MetaCyc_GHO7_1574_MONOMER.
- guanine + 5-phosphoribosyl diphosphate <-> diphosphate(3-) + GMP(3-) in the intracellular. GMP:diphosphate 5-phospho-alpha-D-ribosyltransferase (EC 2.4.2.22, 2.4.2.7, 2.4.2.8), encoded by BACI_c00750 or BACI_c48170 or BACI_c16110 or BACI_c43950 or MetaCyc_GHO7_1574_MONOMER or MetaCyc_GHO7_4720_MONOMER or MetaCyc_GHO7_74_MONOMER or MetaCyc_GHO7_311_MONOMER.
- guanosine + phosphate <-> GMP(3-) + H2O in the intracellular. Guanosine 5'-monophosphate phosphohydrolase (EC 3.1.3.1, 3.1.3.2, 3.1.3.25, 3.1.3.31, 3.1.3.5, 3.1.3.6, 3.6.1.11), encoded by BACI_c31040 or BACI_c40690.
- H2O + GTP <-> H(+) + diphosphate(3-) + GMP(3-) in the intracellular. GTP diphosphohydrolase (diphosphate-forming) (EC 3.5.4.25, 3.6.1.19, 3.6.1.55, 3.6.1.8, 3.6.1.9), encoded by BACI_c44740.
- H(+) + ATP + sulfate <-> diphosphate(3-) + adenosine 5'-phosphosulfate in the intracellular. ATP:sulfate adenylyltransferase (EC 2.7.7.4), encoded by BACI_c14630 or MetaCyc_GHO7_1431_MONOMER.
- H(+) + 3'-phosphoadenosine-5'-phosphosulfate + ADP <-> adenosine 5'-phosphosulfate + ATP in the intracellular. ATP:adenylylsulfate 3'-phosphotransferase (EC 2.7.1.25), encoded by BACI_c14640 or MetaCyc_GHO7_1432_MONOMER.
- H(+) + diphosphate(3-) + 5'-xanthylate(2-) <-> XTP(3-) + H2O in the intracellular. XTP pyrophosphohydrolase (EC 3.6.1.-, 3.6.1.19), encoded by BACI_c44740.
- dITP + H2O <-> H(+) + diphosphate(3-) + dIMP in the intracellular. 2'-Deoxyinosine-5'-triphosphate pyrophosphohydrolase (EC 3.6.1.-, 3.6.1.19), encoded by BACI_c44740.
- diphosphate(3-) + 3',5'-cyclic GMP(1-) <-> GTP in the intracellular. GTP diphosphate-lyase (cyclizing; 3',5'-cyclic-GMP-forming) (EC 4.6.1.1, 4.6.1.2), encoded by BACI_pCIXO101300.
- 5-phosphoribosyl diphosphate + 5-amino-4-imidazolecarboxyamide <-> diphosphate(3-) + 5-amino-1-(5-phospho-D-ribosyl)imidazole-4-carboxamide(2-) in the intracellular. 1-(5'-Phosphoribosyl)-5-amino-4-imidazolecarboxamide:pyrophosphate phosphoribosyltransferase (EC 2.4.2.7), encoded by BACI_c43950.
- (2S)-2-[5-amino-1-(5-O-phosphonato-beta-D-ribosyl)imidazole-4-carboxamido]succinate <-> 5-amino-1-(5-phospho-D-ribosyl)imidazole-4-carboxamide(2-) + fumarate(2-) in the intracellular. 1-(5'-Phosphoribosyl)-5-amino-4-(N-succinocarboxamide)-imidazole AMP-lyase (EC 4.3.2.2), encoded by BACI_c03340 or MetaCyc_GHO7_324_MONOMER.
- H(+) + guanosine 3',5'-bis(diphosphate) + H2O <-> diphosphate(3-) + GDP(2-) in the intracellular. guanosine-3',5'-bis(diphosphate) 3'-diphosphohydrolase (EC 3.1.7.2), encoded by MetaCyc_GHO7_4308_MONOMER.
- H(+) + GTP + ADP <-> ATP + GDP(2-) in the intracellular. ATP:GDP phosphotransferase (EC 2.7.4.6, 2.7.4.8), encoded by BACI_c15580 or BACI_c32800 or BACI_c45900 or MetaCyc_GHO7_1522_MONOMER.
- H(+) + H2O + GTP <-> H(+) + GDP(2-) + phosphate in the intracellular. GTP phosphohydrolase (EC 3.6.1.15, 3.6.1.3, 3.6.1.5, 3.6.5.-, 3.6.5.1, 3.6.5.2, 3.6.5.3, 3.6.5.4, 3.6.5.5, 3.6.5.6, 3.6.5.n1), encoded by MetaCyc_GHO7_131_MONOMER or MetaCyc_GHO7_132_MONOMER or MetaCyc_GHO7_157_MONOMER or MetaCyc_GHO7_382_MONOMER or MetaCyc_GHO7_4415_MONOMER or MetaCyc_GHO7_1863_MONOMER or MetaCyc_GHO7_3744_MONOMER or MetaCyc_GHO7_4220_MONOMER.
- H2O + 5'-xanthylate(2-) <-> xanthosine + phosphate in the intracellular. Xanthosine 5'-phosphate phosphohydrolase (EC 3.1.3.5), encoded by BACI_c31040 or BACI_c40690.
- 9H-xanthine + alpha-D-ribose 1-phosphate(2-) <-> xanthosine + phosphate in the intracellular. Xanthosine:orthophosphate ribosyltransferase (EC 2.4.2.-, 2.4.2.1), encoded by BACI_c15060 or BACI_c40560 or MetaCyc_GHO7_1471_MONOMER or MetaCyc_GHO7_3976_MONOMER.
- H2O + xanthosine <-> 9H-xanthine + beta-D-ribose in the intracellular. Xanthosine ribohydrolase (EC 3.2.2.1), encoded by BACI_c23470 or BACI_c34950 or BACI_c51160.
- H2O + adenosine <-> adenine + beta-D-ribose in the intracellular. Adenosine ribohydrolase (EC 3.2.2.1, 3.2.2.7, 3.2.2.8), encoded by BACI_c23470 or BACI_c34950 or BACI_c51160 or BACI_c15060 or BACI_c40560.
- H2O + inosine <-> hypoxanthine + beta-D-ribose in the intracellular. Inosine ribohydrolase (EC 3.2.2.1, 3.2.2.2, 3.2.2.8), encoded by BACI_c23470 or BACI_c34950 or BACI_c51160.
- H2O + guanosine <-> guanine + beta-D-ribose in the intracellular. Guanosine ribohydrolase (EC 3.2.2.1, 3.2.2.2, 3.2.2.8), encoded by BACI_c23470 or BACI_c34950 or BACI_c51160.
- guanine + alpha-D-ribose 1-phosphate(2-) <-> guanosine + phosphate in the intracellular. guanosine:phosphate alpha-D-ribosyltransferase (EC 2.4.2.1, 2.4.2.15), encoded by BACI_c15060 or BACI_c40560 or MetaCyc_GHO7_1471_MONOMER or MetaCyc_GHO7_3976_MONOMER.
- hypoxanthine + alpha-D-ribose 1-phosphate(2-) <-> inosine + phosphate in the intracellular. inosine:phosphate alpha-D-ribosyltransferase (EC 2.4.2.1, 2.4.2.15, 2.4.2.44), encoded by BACI_c15060 or BACI_c40560.
- adenosine + phosphate <-> adenine + alpha-D-ribose 1-phosphate(2-) in the intracellular. Adenosine:phosphate alpha-D-ribosyltransferase (EC 2.4.2.1, 2.4.2.28), encoded by BACI_c15060 or BACI_c40560 or BACI_c23470 or BACI_c34950 or BACI_c51160.
- alpha-D-ribose 1-phosphate(2-) <-> D-ribose 5-phosphate in the intracellular. D-Ribose 1,5-phosphomutase (EC 5.4.2.2, 5.4.2.7), encoded by BACI_c40570 or BACI_c49270 or MetaCyc_GHO7_3977_MONOMER.
- H(+) + AMP + 5-phosphoribosyl diphosphate <-> ATP + D-ribose 5-phosphate in the intracellular. ATP:D-ribose-5-phosphate diphosphotransferase (EC 2.7.6.1), encoded by BACI_c00570 or MetaCyc_GHO7_56_MONOMER.
- H2O + ADP-D-ribose <-> 2 H(+) + AMP + D-ribose 5-phosphate in the intracellular. ADP-ribose ribophosphohydrolase (EC 3.6.1.-, 3.6.1.13, 3.6.1.21, 3.6.1.53), encoded by BACI_c40640 or MetaCyc_GHO7_3984_MONOMER.
- H(+) + 4-ureido-5-imidazole carboxylate <-> 9H-xanthine + H2O in the intracellular. R02141 (EC 3.5.2.-), no gene assigned.
- H(+) + (2S)-2-[5-amino-1-(5-O-phosphonato-beta-D-ribosyl)imidazole-4-carboxamido]succinate + ADP + phosphate <-> ATP + L-aspartate(1-) + 5-amino-1-(5-phosphonato-D-ribosyl)imidazole-4-carboxylate in the intracellular. 1-(5-Phosphoribosyl)-5-amino-4-carboxyimidazole:L-aspartate ligase (ADP-forming) (EC 6.3.2.6), encoded by BACI_c03350 or MetaCyc_GHO7_325_MONOMER.
- 5-amino-1-(5-phosphonato-D-ribosyl)imidazole-4-carboxylate <-> 5-carboxylatoamino-1-(5-O-phosphonato-D-ribosyl)imidazole(3-) in the intracellular. 5-carboxyamino-1-(5-phospho-D-ribosyl)imidazole carboxymutase (EC 5.4.99.18), encoded by BACI_c03320 or MetaCyc_GHO7_322_MONOMER.
- ATP + ADP <-> ATP + ADP in the intracellular. ATP:ADP phosphatransferase (EC 2.4.2.12, 2.7.4.6, 3.6.4.10), encoded by BACI_c15580 or BACI_c32800 or BACI_c45900.
- AMP + ATP <-> 2 ADP in the intracellular. ATP:AMP phosphotransferase (EC 2.7.4.3), encoded by BACI_c01580 or MetaCyc_GHO7_155_MONOMER.
- H(+) + ATP + IDP <-> ITP(3-) + ADP in the intracellular. ATP:IDP phosphotransferase (EC 2.7.4.6), encoded by BACI_c15580.
- 2 H(+) + guanosine 3',5'-bis(diphosphate) + phosphate <-> H(+) + guanosine 3'-diphosphate 5'-triphosphate + H2O in the intracellular. guanosine 3'-diphosphate 5'-triphosphate 5'-phosphohydrolase (EC 3.6.1.11, 3.6.1.40), encoded by BACI_c39520 or MetaCyc_GHO7_3878_MONOMER.
- H(+) + AMP + guanosine 3'-diphosphate 5'-triphosphate <-> ATP + GTP in the intracellular. ATP:GTP 3'-diphosphotransferase (EC 2.7.6.5), encoded by BACI_c12390 or BACI_c23950 or BACI_c43940 or MetaCyc_GHO7_4246_MONOMER or MetaCyc_GHO7_1213_MONOMER or MetaCyc_GHO7_2341_MONOMER or MetaCyc_GHO7_4308_MONOMER.
- H2O + 2',3'-cyclic GMP <-> H(+) + 3'-GMP in the intracellular. 2',3'-Cyclic GMP 3'-nucleotidohydrolase (EC 3.1.4.16), encoded by BACI_c24890 or BACI_c36370 or BACI_c36400 or BACI_c40950.
- H2O + 2',3'-cyclic AMP <-> H(+) + 3'-AMP in the intracellular. 2',3'-Cyclic AMP 3'-nucleotidohydrolase (EC 3.1.4.16), encoded by BACI_c24890 or BACI_c36370 or BACI_c36400 or BACI_c40950.
- dIDP + ATP <-> dITP + ADP in the intracellular. ATP:dIDP phosphotransferase (EC 2.7.4.6), encoded by BACI_c15580.
- H(+) + AMP + ADP <-> adenosine + ATP in the intracellular. ATP:adenosine 5'-phosphotransferase (EC 2.7.1.20, 2.7.1.74), encoded by BACI_c00210 or BACI_c31040 or BACI_c40690.
- adenosine + phosphate <-> AMP + H2O in the intracellular. Adenosine 5'-monophosphate phosphohydrolase (EC 3.1.3.1, 3.1.3.2, 3.1.3.31, 3.1.3.5, 3.1.3.6, 3.6.1.11, 3.6.1.5, 3.6.1.9), encoded by BACI_c31040 or BACI_c40690 or BACI_c00210.
- H2O + ATP <-> H(+) + ADP + phosphate in the intracellular. ATP phosphohydrolase (EC 3.6.3.6), encoded by MetaCyc_GHO7_3092_MONOMER or MetaCyc_GHO7_2354_MONOMER or MetaCyc_GHO7_3757_MONOMER.

Genes: BACI_c32800, BACI_c45900, BACI_c15580, BACI_c30610, MetaCyc_GHO7_3214_MONOMER, MetaCyc_GHO7_2794_MONOMER, MetaCyc_GHO7_4497_MONOMER, BACI_c00570, MetaCyc_GHO7_56_MONOMER, BACI_c40570, BACI_c49270, MetaCyc_GHO7_3977_MONOMER, BACI_c13880, BACI_c13920, BACI_c03390, MetaCyc_GHO7_329_MONOMER, BACI_c03430, MetaCyc_GHO7_333_MONOMER, BACI_c03410, BACI_c03420, BACI_c20710, MetaCyc_GHO7_331_MONOMER, BACI_c03400, MetaCyc_GHO7_330_MONOMER, MetaCyc_GHO7_332_MONOMER, BACI_c03340, MetaCyc_GHO7_324_MONOMER, BACI_c03350, MetaCyc_GHO7_325_MONOMER, BACI_c37580, BACI_pCIXO101300, BACI_c01290, BACI_c01300, BACI_c01640, BACI_c38230, BACI_c53340, BACI_c35480, BACI_c00020, BACI_c00260, BACI_c00380, BACI_c26570, BACI_c35570, BACI_c37690, BACI_c42920, BACI_c45800, BACI_c45960, MetaCyc_GHO7_1522_MONOMER, MetaCyc_GHO7_1359_MONOMER, MetaCyc_GHO7_1362_MONOMER, MetaCyc_GHO7_1363_MONOMER, BACI_c01580, MetaCyc_GHO7_155_MONOMER, BACI_c54730, MetaCyc_GHO7_5366_MONOMER, BACI_c31040, BACI_c40690, BACI_c00210, BACI_c43950, MetaCyc_GHO7_4309_MONOMER, BACI_c15060, BACI_c40560, MetaCyc_GHO7_1471_MONOMER, MetaCyc_GHO7_3976_MONOMER, BACI_c23470, BACI_c34950, BACI_c51160, BACI_c29830, MetaCyc_GHO7_2920_MONOMER, BACI_c54480, MetaCyc_GHO7_5341_MONOMER, BACI_c00130, MetaCyc_GHO7_13_MONOMER, BACI_c03180, MetaCyc_GHO7_310_MONOMER, MetaCyc_GHO7_16_MONOMER, BACI_c00750, BACI_c48170, MetaCyc_GHO7_1574_MONOMER, MetaCyc_GHO7_4720_MONOMER, MetaCyc_GHO7_74_MONOMER, MetaCyc_GHO7_311_MONOMER, BACI_c16110, BACI_c38240, MetaCyc_GHO7_3754_MONOMER, BACI_c39520, MetaCyc_GHO7_3878_MONOMER, BACI_c12390, BACI_c23950, BACI_c43940, MetaCyc_GHO7_4246_MONOMER, MetaCyc_GHO7_1213_MONOMER, MetaCyc_GHO7_2341_MONOMER, MetaCyc_GHO7_4308_MONOMER, BACI_c14630, MetaCyc_GHO7_1431_MONOMER, BACI_c14640, MetaCyc_GHO7_1432_MONOMER, BACI_c03360, BACI_c03370, BACI_c03380, MetaCyc_GHO7_326_MONOMER, MetaCyc_GHO7_327_MONOMER, MetaCyc_GHO7_328_MONOMER, BACI_c44740, BACI_c24890, BACI_c36370, BACI_c36400, BACI_c40950, BACI_c00220, MetaCyc_GHO7_21_MONOMER, BACI_c40640, MetaCyc_GHO7_3984_MONOMER, BACI_c03330, MetaCyc_GHO7_323_MONOMER, BACI_c03320, MetaCyc_GHO7_322_MONOMER, MetaCyc_GHO7_1809_MONOMER, MetaCyc_GHO7_131_MONOMER, MetaCyc_GHO7_132_MONOMER, MetaCyc_GHO7_157_MONOMER, MetaCyc_GHO7_382_MONOMER, MetaCyc_GHO7_4415_MONOMER, MetaCyc_GHO7_1863_MONOMER, MetaCyc_GHO7_3744_MONOMER, MetaCyc_GHO7_4220_MONOMER, MetaCyc_GHO7_3092_MONOMER, MetaCyc_GHO7_2354_MONOMER, MetaCyc_GHO7_3757_MONOMER, MetaCyc_GHO7_4828_MONOMER

Subsystem: Purine metabolism